One subsystem of Lactobacillus psittaci DSM 15354 (Tjmoutinho/Lactobacillus), a genome-scale metabolic model of Lactobacillus psittaci DSM 15354: 6 reactions and 4 genes.
The model file names no subsystems; reactions are grouped by the subsystem or pathway that their identifiers have in BiGG, VMH, KEGG or MetaCyc, so a group may be only a fragment of its pathway.

1. Undecaprenyl-diphosphate phosphohydrolase, EC 3.6.1.27
   H2O + Bactoprenyl diphosphate → Phosphate + 2 H+ + Undecaprenylphosphate  (cytosol)
   Genes: 1122152_._3_._peg_._539

2. UDPMurAc(oyl-L-Ala-D-gamma-Glu-L-Lys-D-Ala-D-Ala):undecaprenyl-phosphate phospho-N-acetylmuramoyl-pentapeptide-transferase, EC 2.7.8.13
   Undecaprenylphosphate + UDPMurAc(oyl-L-Ala-D-gamma-Glu-L-Lys-D-Ala-D-Ala) ⇌ UMP + MurAc(oyl-L-Ala-D-gamma-Glu-L-Lys-D-Ala-D-Ala)-diphospho- undecaprenol  (cytosol)
   Genes: 1122152_._3_._peg_._117

3. UDP-N-acetylmuramoyl-L-alanyl-gamma-D-glutamyl-meso-2,6-diaminopimeloyl-D-alanyl-D-alanine:undecaprenyl-phosphate phospho-N-acetylmuramoyl-pentapeptide-transferase, EC 2.7.8.13
   Undecaprenylphosphate + UDP-N-acetylmuramoyl-L-alanyl-D-glutamyl-6-carboxy-L-lysyl-D-alanyl- D-alanine ⇌ UMP + Undecaprenyl-diphospho-N-acetylmuramoyl-L-alanyl-D-glutamyl-meso-2-6-diaminopimeloyl-D-alanyl-D-alanine  (cytosol)
   Genes: 1122152_._3_._peg_._117

4. UDP-N-acetyl-D-glucosamine:undecaprenyl-diphospho-N-acetylmuramoyl-L-alanyl-gamma-D-glutamyl-meso-2,6-diaminopimeloyl-D-alanyl-D-alanine 4-beta-N-acetylglucosaminlytransferase, EC 2.4.1.227
   UDP-N-acetylglucosamine + Undecaprenyl-diphospho-N-acetylmuramoyl-L-alanyl-D-glutamyl-meso-2-6-diaminopimeloyl-D-alanyl-D-alanine ⇌ UDP + Undecaprenyl-diphospho-N-acetylmuramoyl--N-acetylglucosamine-L-ala-D-glu-meso-2-6-diaminopimeloyl-D-ala-D-ala  (cytosol)
   Genes: 1122152_._3_._peg_._119

5. UDP-N-acetyl-D-glucosamine:N-acetyl-alpha-D-muramyl(oyl-L-Ala-gamma-D-Glu-L-Lys-D-Ala-D-Ala)-diphosphoundecaprenol 4-beta-N-acetylglucosaminlytransferase, EC 2.4.1.227
   UDP-N-acetylglucosamine + MurAc(oyl-L-Ala-D-gamma-Glu-L-Lys-D-Ala-D-Ala)-diphospho- undecaprenol ⇌ UDP + Undecaprenyl-diphospho-N-acetylmuramoyl-(N-acetylglucosamine)-L-alanyl-gamma-D-glutamyl-L-lysyl-D-alanyl-D-alanine  (cytosol)
   Genes: 1122152_._3_._peg_._119

6. Undecaprenyl-diphospho-N-acetylmuramoyl-(N-acetylglucosamine)-L-alanyl-gamma-D-glutamyl-L-lysyl-D-alanyl-D-alanine:ammonia ligase (ADP-forming), EC 6.3.5.-
   ATP + NH3 + Undecaprenyl-diphospho-N-acetylmuramoyl-(N-acetylglucosamine)-L-alanyl-gamma-D-glutamyl-L-lysyl-D-alanyl-D-alanine → ADP + Phosphate + H+ + Undecaprenyl-diphospho-N-acetylmuramoyl-(N-acetylglucosamine)-L-alanyl-D-isoglutaminyl-L-lysyl-D-alanyl-D-alanine  (cytosol)
   Genes: 1122152_._3_._peg_._59

Subsystem: Peptidoglycan biosynthesis